pair10_40-400GAP (csiro/PLUM): genome-scale metabolic model of Pseudomonas aeruginosa PAO1
File pair10_40-400GAP.xml in the GitHub repository csiro/PLUM.
This model is hosted on BioModels Database and identified by: MODEL1507180020.
To cite BioModels Database, please use: BioModels Database: An enhanced, curated and annotated resource for published quantitative kinetic models.
To the extent possible under law, all copyright and related or neighbouring rights to this encoded model have been dedicated to the public domain worldwide. Please refer to CC0 Public Domain Dedication for more information.

The model has 1070 reactions, 879 metabolites and 1025 genes. Metabolites by compartment: cytosol 758, extracellular 121.
The model file names no subsystems; reactions are grouped by the subsystem or pathway that their identifiers have in BiGG, VMH, KEGG or MetaCyc, so a group may be only a fragment of its pathway.

Subsystems (reactions, genes):
- Reactions with no subsystem: 248, 297
- Exchange and demand reactions: 217, 0
- Transport: 121, 238
- Cofactor and Prosthetic Group Biosynthesis: 76, 85
- Nucleotide Salvage Pathway: 50, 24
- Arginine and proline metabolism: 28, 31
- Alternate Carbon Metabolism: 21, 27
- Valine, leucine, and isoleucine metabolism: 18, 22
- Purine and Pyrimidine Biosynthesis: 18, 25
- tRNA charging: 17, 21
- Cell Envelope Biosynthesis: 17, 22
- Glycolysis / Gluconeogenesis: 16, 19
- Transport, extracellular: 15, 20
- Threonine and Lysine Metabolism: 13, 19
- Histidine metabolism: 11, 15
- Tyrosine, Tryptophan, and Phenylalanine Metabolism: 10, 17
- Methionine Metabolism: 9, 8
- Oxidative Phosphorylation: 9, 35
- Citric Acid Cycle: 8, 17
- Folate Metabolism: 7, 17
- Pentose phosphate pathway: 7, 7
- Cysteine Metabolism: 6, 9
- Alanine and Aspartate Metabolism: 6, 8
- ATP-driven transport: 6, 22
- Lipopolysaccharide Biosynthesis / Recycling: 6, 5
- Anaplerotic Reactions: 6, 7
- Glycine and Serine Metabolism: 6, 3
- Membrane Lipid Metabolism: 5, 6
- Amino acids and related molecules: 5, 7
- Porphyrin and chlorophyll metabolism: 5, 5
- Intracellular demand: 4, 0
- Pyruvate metabolism: 4, 7
- Nitrogen metabolism: 4, 6
- Glutamate metabolism: 4, 11
- Methionine and cysteine metabolism: 2, 2
- Thiamine metabolism: 2, 2
- Other function: 2, 6
- Tryptophan metabolism: 2, 2
- Carbohydrates and related molecules: 2, 2
- Heme synthesis: 2, 6
- Purine synthesis: 2, 4
- Glycerophospholipid metabolism: 2, 1
- Vitamin B6 metabolism: 2, 1
- Exchange/demand reaction: 1, 0
- beta-Alanine metabolism: 1, 0
- Fatty Acid Degradation: 1, 0
- Lipids: 1, 1
- Vitamin B12 metabolism: 1, 2
- Purine metabolism (De novo): 1, 1
- IMP Biosynthesis: 1, 2
- Fructose and mannose metabolism: 1, 1
- Purine catabolism: 1, 1
- Peptidoglycan biosynthesis: 1, 1
- Urea cycle/amino group metabolism: 1, 3
- Biomass and maintenance functions: 1, 0
- Fatty acid biosynthesis: 1, 1
- Pantothenate and CoA biosynthesis: 1, 1
- ROS Detoxification: 1, 3
- Cell Wall/Membrane/Envelope Metabolism: 1, 1
- Folate biosynthesis: 1, 1
- Fatty acid synthesis: 1, 1
- Methane metabolism: 1, 3
- Photosynthesis: 1, 1
- Galactose metabolism: 1, 1
- GlycolysisGluconeogenesis: 1, 1
- Glyoxylate Metabolism: 1, 1
- Glycine, serine, alanine, and threonine metabolism: 1, 1
- Glyoxylate and dicarboxylate metabolism: 1, 15
- Glutathione metabolism: 1, 1
- Riboflavin metabolism: 1, 2
- Butanoate metabolism: 1, 1
- Terpenoid backbone biosynthesis: 1, 1
- Ubiquinone and other terpenoid-quinone biosynthesis: 1, 1
- Methylglyoxal Metabolism: 1, 3
- Transport, Vacuolar: 1, 1
- Inositol Metabolism: 1, 3
- Nicotinate and nicotinamide metabolism: 1, 2
- Amino Acid Metabolism: 1, 1
- ORN transport: 1, 8
- TCA cycle: 1, 1
- Cofactor biosynthesis: Vitamin B12: 1, 1
- Benzoate degradation: 1, 1
- Propanoate metabolism: 1, 1
- Phenylalanine, tyrosine and tryptophan biosynthesis: 1, 1
- Tetrahydrobiopterin: 1, 1
- Pyridoxine Metabolism: 1, 1
- Sulfur metabolism: 1, 1
- Aminosugars metabolism: 1, 1
- Polyprenyl Metabolism: 1, 1
- Nucleotides and nucleic acids: 1, 1
- Nucleotide interconversion: 1, 1
- ': 1, 0

Biomass reaction Biomass reaction for E coli precursor (core) growth: 1.5 3-Phospho-D-glycerate + 3.7 Acetyl-CoA + 1.1 2-Oxoglutarate + 41.3 ATP + 0.4 D-Erythrose 4-phosphate + 0.1 D-Fructose 6-phosphate + 0.1 Glyceraldehyde 3-phosphate + 0.2 D-Glucose 6-phosphate + 3.5 Nicotinamide adenine dinucleotide + 18.2 Nicotinamide adenine dinucleotide phosphate - reduced + 1.8 Oxaloacetate + 0.5 Phosphoenolpyruvate + 2.8 Pyruvate + 0.9 alpha-D-Ribose 5-phosphate => 41.3 ADP + 3.7 Coenzyme A + 9 H+ + 3.5 Nicotinamide adenine dinucleotide - reduced + 18.2 Nicotinamide adenine dinucleotide phosphate + 41.3 Phosphate

Biomass reaction Pseudomonas biomass w/ heme: 0.045754 5-Methyltetrahydrofolate + 0.007686 Pseudomonas aeruginosa LPS core + KDO2-lipidA + 4.5e-05 Acetyl-CoA + 0.446559 L-Alanine + 0.000915 AMP + 0.25714 L-Arginine + 0.20955 L-Asparagine + 0.20955 L-Aspartate + 41.8483 ATP + 9.6e-05 cardiolipin + 5e-06 Coenzyme A + 0.1153 CTP + 0.079612 L-Cysteine + 0.022602 dATP + 0.023243 dCTP + 0.023243 dGTP + 0.022602 dTTP + 4.5e-05 FAD + 0.22877 L-Glutamine + 0.22877 L-Glutamate + 0.532577 Glycine + 0.140922 Glycogen C6H10O5 + 0.185761 GTP + 41.6918 H2O + 0.082357 L-Histidine + 0.252562 L-Isoleucine + 0.391654 L-Leucine + 0.298316 L-Lysine + 0.133601 L-Methionine + 0.001967 Nicotinamide adenine dinucleotide + 4.5e-05 Nicotinamide adenine dinucleotide - reduced + 0.000118 Nicotinamide adenine dinucleotide phosphate + 0.000366 Nicotinamide adenine dinucleotide phosphate - reduced + 0.001462 phosphatidylethanolamine + 0.025256 Peptidoglycan subunit of Escherichia coli + 0.000353 phosphatidylglycerol + 0.161054 L-Phenylalanine + 1e-06 Protoheme + 0.192166 L-Proline + 3.9e-05 phosphatidylserine + 0.032027 Putrescine + 0.18759 L-Serine + 0.006405 Spermidine + 2e-06 Succinyl-CoA + 0.220534 L-Threonine + 0.049414 L-Tryptophan + 0.119875 L-Tyrosine + 0.002745 UDPglucose + 0.124451 UTP + 0.367862 L-Valine => 41.6918 ADP + 41.6914 H+ + 41.6936 Phosphate + 0.668191 Diphosphate